One subsystem of EMBL GEMs Loktanella vestfoldensis SMR4r, a genome-scale metabolic model of Loktanella vestfoldensis SMR4r: 4 reactions and 2 genes.
The model file names no subsystems; reactions are grouped by the subsystem or pathway that their identifiers have in BiGG, VMH, KEGG or MetaCyc, so a group may be only a fragment of its pathway.

reaction | equation | compartment | EC | gene rule | PMID
Dehydroshikimate dehydratase | 3-Dehydroshikimate -> H2O + 3,4-Dihydroxybenzoate | cytosol | 4.2.1.118 | - | -
Protocatechuate 3 4 dioxygenase | O2 + 3,4-Dihydroxybenzoate -> 2 H+ + Cis,cis-Butadiene-1,2,4-tricarboxylate | cytosol | 1.13.11.3 | - | -
MUCCY kt | H+ + Cis,cis-Butadiene-1,2,4-tricarboxylate -> 4-Carboxymuconolactone | cytosol | 5.5.1.2 | - | -
3-oxoadipate enol-lactone hydrolase | H2O + 5-Oxo-4,5-dihydrofuran-2-acetate -> H+ + 3-Oxoadipate | cytosol | 3.1.1.24 | WP_087208400.1 or WP_087208404.1 | -

Subsystem: Aromatic Compounds Degradation, B Ketoadipate pathway